Pathway: Sulfur metabolism - Salmonella enterica subsp. enterica serovar Typhi Ty2
KEGG pathway stt00920
Organism: Salmonella enterica subsp. enterica serovar Typhi Ty2 (Prokaryotes > Bacteria > Enterobacteria > Salmonella)
The steps and any description are KEGG's general ones. This genome's genes are matched to them by orthology.
Class: Metabolism > Energy metabolism

Sulfur is an essential element for life and the metabolism of organic sulfur compounds plays an important role in the global sulfur cycle. Sulfur occurs in various oxidation states ranging from +6 in sulfate to -2 in sulfide (H2S). Sulfate reduction can occur in both an energy consuming assimilatory pathway and an energy producing dissimilatory pathway. The assimilatory pathway, which is found in a wide range of organisms, produces reduced sulfur compounds for the biosynthesis of S-containing amino acids and does not lead to direct excretion of sulfide. In the dissimilatory pathway, which is restricted to obligatory anaerobic bacterial and archaeal lineages, sulfate (or sulfur) is the terminal electron acceptor of the respiratory chain producing large quantities of inorganic sulfide. Both pathways start from the activation of sulfate by reaction with ATP to form adenylyl sulfate (APS). In the assimilatory pathway APS is converted to 3'-phosphoadenylyl sulfate (PAPS) and then reduced to sulfite, and sulfite is further reduced to sulfide by the assimilatory sulfite reductase. In the dissimilatory pathway APS is directly reduced to sulfite, and sulfite is further reduced to sulfide by the dissimilatory sulfite reductase. The capacity for oxidation of sulfur is quite widespread among bacteria and archaea, comprising phototrophs and chemolithoautotrophs. The SOX (sulfur-oxidation) system is a well-known sulfur oxidation pathway and is found in both photosynthetic and non-photosynthetic sulfur-oxidizing bacteria. Green sulfur bacteria and purple sulfur bacteria carry out anoxygenic photosynthesis with reduced sulfur compounds such as sulfide and elemental sulfur, as well as thiosulfate (in some species with the SOX system), as the electron donor for photoautotrophic growth. In some chemolithoautotrophic sulfur oxidizers (such as Thiobacillus denitrificans), it has been suggested that dissimilatory sulfur reduction enzymes operate in the reverse direction, forming a sulfur oxidation pathway from sulfite to APS and then to sulfate.

Assimilatory sulfate reduction, sulfate => H2S (module M00176, complete in this genome):
1) Sulfate <=> Adenylyl sulfate. ATP + Sulfate <=> Diphosphate + Adenylyl sulfate (R00529, EC 2.7.7.4). Catalysed by sulfate adenylyltransferase subunit 1: cysN (t2835); sulfate adenylyltransferase subunit 2: cysD (t2836).
2) Adenylyl sulfate => 3'-Phosphoadenylyl sulfate. ATP + Adenylyl sulfate <=> ADP + 3'-Phosphoadenylyl sulfate (R00509, EC 2.7.1.25). Catalysed by adenylylsulfate kinase: cysC (t2834).
3) 3'-Phosphoadenylyl sulfate => Sulfite. Thioredoxin + 3'-Phosphoadenylyl sulfate <=> Thioredoxin disulfide + Sulfite + Adenosine 3',5'-bisphosphate (R02021, EC 1.8.4.8). Catalysed by phosphoadenosine phosphosulfate reductase: cysH (t2847).
4) Sulfite <=> Hydrogen sulfide. Hydrogen sulfide + 3 NADP+ + 3 H2O <=> Sulfite + 3 NADPH + 3 H+ (R00858, EC 1.8.1.2). Catalysed by sulfite reductase (NADPH) flavoprotein alpha-component: cysJ (t2849); sulfite reductase (NADPH) hemoprotein beta-component: cysI (t2848); anaerobic sulfite reductase subunit C: asrC (t0306); anaerobic sulfite reductase subunit A: asrA (t0308); anaerobic sulfite reductase subunit B: asrB (t0307).

Cysteine biosynthesis, serine => cysteine (module M00021, complete in this genome):
1) L-Serine => O-Acetyl-L-serine. L-Serine + Acetyl-CoA <=> O-Acetyl-L-serine + CoA (R00586, EC 2.3.1.30). Catalysed by serine O-acetyltransferase: cysE (t3820).
2) O-Acetyl-L-serine + Hydrogen sulfide => L-Cysteine. O-Acetyl-L-serine + Hydrogen sulfide <=> L-Cysteine + Acetate (R00897, EC 2.5.1.47). Catalysed by cysteine synthase: cysK (t0427).

Further reactions:
* 3'-Phosphoadenylyl sulfate => Adenylyl sulfate. 3'-Phosphoadenylyl sulfate + H2O <=> Adenylyl sulfate + Orthophosphate (R00508, EC 3.1.3.7). Catalysed by 3'(2'), 5'-bisphosphate nucleotidase: cysQ (t4457).
* Sulfite <=> Hydrogen sulfide. Sulfite + 3 NADH + 3 H+ <=> Hydrogen sulfide + 3 NAD+ + 3 H2O (R10146). Catalysed by anaerobic sulfite reductase subunit C: asrC; anaerobic sulfite reductase subunit A: asrA; anaerobic sulfite reductase subunit B: asrB.
* O-Succinyl-L-homoserine + Hydrogen sulfide => Succinate + L-Homocysteine. O-Succinyl-L-homoserine + Hydrogen sulfide <=> L-Homocysteine + Succinate (R01288, EC 2.5.1.48). Catalysed by cystathionine gamma-synthase: metB (t3518).
* Dimethyl sulfoxide => Dimethyl sulfide. Dimethyl sulfide + Menaquinone + H2O <=> Dimethyl sulfoxide + Menaquinol (R09501, EC 1.8.5.3). Catalysed by anaerobic dimethyl sulfoxide reductase subunit A: dmsA (t1970); anaerobic dimethyl sulfoxide reductase subunit B: dmsB (t1418), dmsB (t1969); anaerobic dimethyl sulfoxide reductase subunit C: dmsC (t1968), dmsC (t4214).
* Thiosulfate => Sulfite. Thiosulfate + Cyanide ion <=> Sulfite + Thiocyanate (R01931, EC 2.8.1.1). Catalysed by thiosulfate/3-mercaptopyruvate sulfurtransferase: sseA (t0323); thiosulfate sulfurtransferase: glpE (t3988); thiosulfate sulfurtransferase: pspE (t1591).
* Thiosulfate <=> Hydrogen sulfide + Sulfite. Thiosulfate + Menaquinol <=> Sulfite + Hydrogen sulfide + Menaquinone (R10149, EC 1.8.5.5). Catalysed by thiosulfate reductase / polysulfide reductase chain A: phsA (t0809); thiosulfate reductase electron transport protein: phsB (t0810); thiosulfate reductase cytochrome b subunit: phsC (t0811).
* Tetrathionate => Thiosulfate. Tetrathionate + 2 e- <=> 2 Thiosulfate (R10150). Catalysed by tetrathionate reductase subunit A: ttrA (t1251); tetrathionate reductase subunit B: ttrB (t1253); tetrathionate reductase subunit C: ttrC (t1252).
* L-Homoserine => O-Succinyl-L-homoserine. Succinyl-CoA + L-Homoserine <=> CoA + O-Succinyl-L-homoserine (R01777, EC 2.3.1.46). Catalysed by homoserine O-succinyltransferase/O-acetyltransferase: metA (t4110).

Other genes on the map:
* cysP (t0414): thiosulphate-binding protein precursor [K02048]
* sbp (t3556): periplasmic sulphate binding protein [K23163]
* cysU (t0415): sulphate transport system permease protein CysT [K02046]
* cysW (t0416): sulphate transport system permease protein CysW [K02047]
* cysA (t0417): sulphate transport ATP-binding protein CysA [K02045; EC 7.3.2.3]

Compounds on the reference map, across all species:
Acetate; Succinate; 3'-Phosphoadenylyl sulfate; Adenosine 3',5'-bisphosphate; Sulfate; L-Serine; L-Methionine; Acetaldehyde; Sulfur; Sulfite; L-Cysteine; L-Homocysteine; Propanoate; Adenylyl sulfate; Taurine; L-Homoserine; Hydrogen sulfide; Thiosulfate; Methanethiol; Acrylic acid; Dimethyl sulfide; Propenoyl-CoA; O-Acetyl-L-serine; 3-Hydroxypropanoate; O-Succinyl-L-homoserine; 4-Methylthio-2-oxobutanoic acid; Trithionate; Tetrathionate; S-Methyl-L-methionine; 2-(Methylthio)ethanesulfonate; S,S-Dimethyl-beta-propiothetin; 3-(Methylthio)propanoate; Dimethyl sulfone; Dimethyl sulfoxide; Methanesulfonic acid; Alkanesulfonate; S-Sulfanylglutathione; Polysulfide; 3-(Methylthio)propanoyl-CoA; 3-(Methylthio)acryloyl-CoA; (2R)-2-Hydroxy-4-(methylsulfanyl)butanoate; (2R)-4-(Dimethylsulfaniumyl)-2-hydroxybutanoate; Protein-trisulfide; 3-Aminopropyl(dimethyl)sulfanium; 3-Dimethylsulfoniopropionaldehyde

Modules complete in this genome:
* Cysteine biosynthesis, serine => cysteine (M00021)
* Assimilatory sulfate reduction, sulfate => H2S (M00176)

Related pathways:
* Glycine, serine and threonine metabolism; Cysteine and methionine metabolism; Propanoate metabolism; Methane metabolism; Other carbon fixation pathways
